# Cardiolipin Biosynthesis CL(10:0/16:0/18:1(11Z)/24:0) (SMP0004449, PW005247)

Organism: Saccharomyces cerevisiae
Category: Metabolite Pathway / Metabolic

## Summary
The biosynthesis of cardiolipin (CL) begins in the endoplasmic reticulum. Glycerone phosphate interacts with an NADPH resulting in the release of NADP and glycerol 3-phosphate. Glycerol 3-phosphate reacts with glycerol-3-phosphate O-acyltransferase resulting in the release of 1-acyl-sn-glycerol 3-phosphate (lysophosphatidic acid or LysoPA). The resulting compound reacts with an acyl-CoA via lysophosphatidate acyltransferase, resulting in the release of a phosphatidic acid (PA or 1,2-diacyl-sn-glycerol 3-phosphate). Phosphatidic acid is transported to the mitochondrial outer membrane. Once in, it gets transported into the mitochondrial inner membrane. The phosphatidic acid reacts with cytidine triphosphate through a phosphatidate cytidyltransferase resulting in the release of a CDP-diacylglycerol (CDP-DG). The resulting compound reacts with a glycerol 3-phosphate through a CDP-diacylglycerol-glycerol-3-phosphate 3-phosphatidyltransferase resulting in the release of cytidine monophosphate and phosphatidylglycerophosphate (PGP). PGP reacts with phosphatidylglycerophosphatase GEP4 resulting in the release of phosphatidylglycerol (PG). PG reacts with a CDP-DG through a cardiolipin synthase resulting in the release of CL and cytidine monophosphate. Cardiolipin remodelling begins with the removal of an acyl chain to form 1-monolysocardiolipin (1-MLCL) via the lipase Cld1p. This is followed by the enzyme Taz1p transferring an acyl chain from a phospholipid (e.g. phosphatidylcholine) to reform cardiolipin.

## Reactions and transport
1. Hydrogen Ion + Glycerone phosphate + NADPH => NADP + Glycerol 3-phosphate
2. (2E)-Hexadecenoyl-CoA + Glycerol 3-phosphate => Coenzyme A + 1-palmitoylglycerol 3-phosphate; catalyst: Glycerol-3-phosphate O-acyltransferase (GPT2, SCT1)
3. Palmityl-CoA + 1-palmitoylglycerol 3-phosphate => Coenzyme A + PA(10:0/16:0); catalyst: oleoyl-CoA: lysophosphatidate acyltransferase (LOA1, ALE1, TGL4, SLC1, TGL5)
4. Transport: PA(10:0/16:0) [Mitochondrial Outer Membrane] => PA(10:0/16:0) [Inner Membrane]; transporter: Ups1/Mdm35p heterodimer (UPS1, MDM35)
5. Transport: PA(10:0/16:0) [Endoplasmic Reticulum] => PA(10:0/16:0) [Mitochondrial Outer Membrane]; transporter: ERMES COMPLEX (MMM1, MDM12, MDM10, MDM34)
6. PA(10:0/16:0) + Cytidine triphosphate + Hydrogen Ion => CDP-DG(10:0/16:0) + Pyrophosphate; catalyst: Phosphatidate cytidylyltransferase (CDS1, TAM41); EC 2.7.7.41
7. CDP-DG(10:0/16:0) + Glycerol 3-phosphate => Cytidine monophosphate + PGP(16:0/16:0) + Hydrogen Ion; catalyst: CDP-diacylglycerol--glycerol-3-phosphate 3-phosphatidyltransferase (PGS1); EC 2.7.8.5
8. Water + PGP(16:0/16:0) => PG(16:0/16:0) + Phosphate; catalyst: Phosphatidylglycerophosphatase GEP4, mitochondrial (GEP4); EC 3.1.3.27
9. CDP-DG(18:1(11Z)/24:0) + PG(16:0/16:0) => Cytidine monophosphate + Hydrogen Ion + CL(10:0/16:0/18:1(11Z)/24:0); catalyst: Cardiolipin synthase (CMP-forming) (CRD1); EC 2.7.8.41
10. CL(10:0/16:0/18:1(11Z)/24:0) => CL(10:0/16:0/18:1(11Z)/24:0) (the change is not specified)
11. CL(10:0/16:0/18:1(11Z)/24:0) => 1-MLCL(0:0/16:0/16:0/16:0); catalyst: lipase Cldp1 (CENPK1137D_3078)
12. 1-MLCL(0:0/16:0/16:0/16:0) => 2-MLCL(16:0/16:0/16:0/0:0)
13. 2-MLCL(16:0/16:0/16:0/0:0) => 2-MLCL(16:0/16:0/16:0/0:0) (the change is not specified)
14. 2-MLCL(16:0/16:0/16:0/0:0) => CL(10:0/16:0/18:1(11Z)/24:0); catalyst: transacylase Taz1p (CENPK1137D_1833)

## Proteins
Glycerol-3-phosphate O-acyltransferase 2 (GPT2, P36148); Glycerol-3-phosphate O-acyltransferase 1 (SCT1, P32784); acyl-CoA:lyso-phospholipid acyltransferase (ALE1, Q08548); Probable 1-acyl-sn-glycerol-3-phosphate acyltransferase (SLC1, P33333); Lipase 4 (TGL4, P36165); Lysophosphatidic acid:oleoyl-CoA acyltransferase 1 (LOA1, Q06508); Lipase 5 (TGL5, Q12043); CDP-diacylglycerol--glycerol-3-phosphate 3-phosphatidyltransferase (PGS1, P25578); Phosphatidate cytidylyltransferase, mitochondrial (TAM41, P53230); Phosphatidylglycerophosphatase GEP4, mitochondrial (GEP4, P38812); Protein UPS1, mitochondrial (UPS1, Q05776); Mitochondrial distribution and morphology protein 34 (MDM34, P53083); Phosphatidate cytidylyltransferase (CDS1, P38221); Mitochondrial distribution and morphology protein 35 (MDM35, O60200); Maintenance of mitochondrial morphology protein 1 (MMM1, P41800); Mitochondrial distribution and morphology protein 10 (MDM10, P18409); Mitochondrial distribution and morphology protein 12 (MDM12, Q92328); Cardiolipin synthase (CMP-forming) (CRD1, Q07560); lipase Cldp1 (CENPK1137D_3078, N1P9W4); transacylase Taz1p (CENPK1137D_1833, N1NWI7)

## Metabolites
(2E)-Hexadecenoyl-CoA; 1-MLCL(0:0/16:0/16:0/16:0); 1-palmitoylglycerol 3-phosphate; 2-MLCL(16:0/16:0/16:0/0:0); CDP-DG(10:0/16:0); CDP-DG(18:1(11Z)/24:0); CL(10:0/16:0/18:1(11Z)/24:0); Coenzyme A; Cytidine monophosphate; Cytidine triphosphate; Glycerol 3-phosphate; Glycerone phosphate; Hydrogen Ion; NADP; NADPH; PA(10:0/16:0); PG(16:0/16:0); PGP(16:0/16:0); Palmityl-CoA; Phosphate; Pyrophosphate; Water

## References
PMID 8196651, PMID 7961476, PMID 15210723, PMID 7476212, PMID 8789261, PMID 9169874, PMID 11544256, PMID 8196765, PMID 24374639, PMID 7608137, PMID 1332308, PMID 8972579, PMID 8203164